A KEGG organism pathway
Organism: Dictyostelium discoideum (cellular slime mold) (Eukaryotes > Protists > Amoebozoa > Dictyostelia) (part 6 of 7)
The steps and any description are KEGG's general ones. This genome's genes are matched to them by orthology.

Further reactions:
  (GlcN)1 (Ino(acyl)-P)1 (Man)4 (EtN)2 (P)2 <=> (GlcN)1 (Ino(acyl)-P)1 (Man)4 (EtN)3 (P)3. Phosphatidylethanolamine + G00141 <=> 1,2-Diacyl-sn-glycerol + G00151 (R05924, EC 2.7.-.-). Catalysed by GPI ethanolamine phosphate transferase 2/3 subunit F: pigF.
  2-Polyprenyl-6-methoxyphenol <=> 2-Polyprenyl-6-methoxy-1,4-benzoquinone. 2-Polyprenyl-6-methoxyphenol + Oxygen <=> 2-Polyprenyl-6-methoxy-1,4-benzoquinone + H2O (R08773, EC 1.14.13.-). Catalysed by 4-hydroxy-3-polyprenylbenzoate 5-hydroxylase / 2-methoxy-6-polyprenylphenol 4-hydroxylase: coq6.
  2-Polyprenyl-6-methoxy-1,4-benzoquinone <=> 2-Polyprenyl-3-methyl-6-methoxy-1,4-benzoquinone. 2-Polyprenyl-6-methoxy-1,4-benzoquinone + S-Adenosyl-L-methionine <=> 2-Polyprenyl-3-methyl-6-methoxy-1,4-benzoquinone + S-Adenosyl-L-homocysteine (R08774). Catalysed by 2-methoxy-6-polyprenyl-1,4-benzoquinol methylase: coq5.
  2-Polyprenyl-3-methyl-6-methoxy-1,4-benzoquinone <=> 2-Polyprenyl-3-methyl-5-hydroxy-6-methoxy-1,4-benzoquinone. 2-Polyprenyl-3-methyl-6-methoxy-1,4-benzoquinone + Reduced acceptor + Oxygen <=> 2-Polyprenyl-3-methyl-5-hydroxy-6-methoxy-1,4-benzoquinone + Acceptor + H2O (R08775, EC 1.14.13.-). Catalysed by 3-demethoxyubiquinol 3-hydroxylase: coq7.
  Sucrose <=> D-Glucose + D-Fructose. Sucrose + H2O <=> D-Fructose + D-Glucose (R00801, EC 3.2.1.20). Catalysed by lysosomal alpha-glucosidase: gaa (DDB_G0269790).
  alpha,alpha-Trehalose <=> D-Glucose. alpha,alpha-Trehalose + H2O <=> 2 D-Glucose (R00010, EC 3.2.1.28). Catalysed by alpha,alpha-trehalase: DDB_G0283473.
  UDP-glucose <=> alpha,alpha'-Trehalose 6-phosphate. UDP-glucose + alpha-D-Glucose 6-phosphate <=> UDP + alpha,alpha'-Trehalose 6-phosphate (R02737, EC 2.4.1.15). Catalysed by trehalose 6-phosphate synthase/phosphatase: tpsB (DDB_G0284975), tpsA (DDB_G0287657), tpsC (DDB_G0290405).
  alpha,alpha'-Trehalose 6-phosphate <=> alpha,alpha-Trehalose. alpha,alpha'-Trehalose 6-phosphate + H2O <=> alpha,alpha-Trehalose + Orthophosphate (R02778, EC 3.1.3.12). Catalysed by trehalose 6-phosphate synthase/phosphatase: tpsB, tpsA, tpsC.
  Cellulose <=> Cellobiose. Cellulose + H2O <=> Cellulose + Cellobiose (R02886, EC 3.2.1.91). Catalysed by cellulose 1,4-beta-cellobiosidase: DDB_G0268446.
  Cellobiose <=> D-Glucose. Cellobiose + H2O <=> 2 D-Glucose (R00306, EC 3.2.1.21). Catalysed by beta-glucosidase: gluA.
  Cellulose <=> Cellodextrin. Cellulose + H2O <=> Cellulose + Cellodextrin (R11307, EC 3.2.1.4). Catalysed by endoglucanase: DDB_G0270190, celA (DDB_G0271134), DDB_G0271314, DDB_G0284239, DDB_G0286025, DDB_G0286061, DDB_G0286277, DDB_G0289953.
  Cellodextrin <=> Cellobiose. Cellodextrin + (n-2) H2O <=> (n-2) D-Glucose + Cellobiose (R02887, EC 3.2.1.21). Catalysed by beta-glucosidase: gluA.
  Cellodextrin <=> Cellobiose (R11308, EC 3.2.1.4, 3.2.1.91). Catalysed by endoglucanase: DDB_G0270190, celA, DDB_G0271314, DDB_G0284239, DDB_G0286025, DDB_G0286061, DDB_G0286277, DDB_G0289953; cellulose 1,4-beta-cellobiosidase: DDB_G0268446.
  beta-D-Glucoside <=> D-Glucose. beta-D-Glucoside + H2O <=> D-Glucose + ROH (R03527, EC 3.2.1.21). Catalysed by beta-glucosidase: gluA.
  D-Glucuronolactone <=> D-Glucarate. D-Glucuronolactone + NAD+ + 2 H2O <=> D-Glucarate + NADH + H+ (R02957, EC 1.2.1.3). Catalysed by aldehyde dehydrogenase (NAD+): DDB_G0290535, DDB_G0290537; aldehyde dehydrogenase family 7 member A1: DDB_G0276821.
  L-Arabitol <=> L-Arabinose. L-Arabitol + NAD+ <=> L-Arabinose + NADH + H+ (R01758, EC 1.1.1.21). Catalysed by aldehyde reductase: alrC (DDB_G0268058), alrB (DDB_G0285053), alrA (DDB_G0293850).
  L-Arabitol <=> L-Arabinose. L-Arabitol + NADP+ <=> L-Arabinose + NADPH + H+ (R01759, EC 1.1.1.21). Catalysed by aldehyde reductase: alrC, alrB, alrA.
  (GlcNAc)3 (Man)3 (Asn)1 <=> (GlcNAc)3 (LFuc)1 (Man)3 (Asn)1. GDP-L-fucose + G00014 <=> GDP + G10770 (R09319, EC 2.4.1.68). Catalysed by glycoprotein 6-alpha-L-fucosyltransferase: fut8.
  Indole-3-acetaldehyde <=> Indole-3-acetate. Indole-3-acetaldehyde + NAD+ + H2O <=> Indole-3-acetate + NADH + H+ (R02678, EC 1.2.1.3). Catalysed by aldehyde dehydrogenase (NAD+): DDB_G0290535, DDB_G0290537; aldehyde dehydrogenase family 7 member A1: DDB_G0276821.
  3,4-Dihydroxyphenylacetaldehyde <=> 3,4-Dihydroxyphenylacetate. 3,4-Dihydroxyphenylacetaldehyde + NAD+ + H2O <=> 3,4-Dihydroxyphenylacetate + NADH + H+ (R03300, EC 1.2.1.5). Catalysed by aldehyde dehydrogenase (NAD(P)+): comG.
  3,4-Dihydroxyphenylacetaldehyde <=> 3,4-Dihydroxyphenylacetate. 3,4-Dihydroxyphenylacetaldehyde + NADP+ + H2O <=> 3,4-Dihydroxyphenylacetate + NADPH + H+ (R03302, EC 1.2.1.5). Catalysed by aldehyde dehydrogenase (NAD(P)+): comG.
  L-Formylkynurenine <=> Formylanthranilate. L-Formylkynurenine + H2O <=> Formylanthranilate + L-Alanine (R03936, EC 3.7.1.3). Catalysed by kynureninase: kynu.
  Anthranilate <=> L-Kynurenine. L-Kynurenine + H2O <=> Anthranilate + L-Alanine (R00987, EC 3.7.1.3). Catalysed by kynureninase: kynu.
  L-Kynurenine <=> 4-(2-Aminophenyl)-2,4-dioxobutanoate. L-Kynurenine + 2-Oxoglutarate <=> 4-(2-Aminophenyl)-2,4-dioxobutanoate + L-Glutamate (R01956, EC 2.6.1.7). Catalysed by kynurenine---oxoglutarate transaminase / cysteine-S-conjugate beta-lyase / glutamine---phenylpyruvate transaminase: ccbl; kynurenine/2-aminoadipate aminotransferase: DDB_G0287711.
  3-Hydroxyanthranilate <=> Cinnavalininate. 2 3-Hydroxyanthranilate + 4 Oxygen <=> Cinnavalininate + 2 Superoxide + 2 Hydrogen peroxide + 2 H+ (R02670, EC 1.11.1.6). Catalysed by catalase: catB, catA.
  Nicotinate D-ribonucleotide <=> Nicotinate. Nicotinate D-ribonucleotide + Diphosphate + ADP + Orthophosphate <=> Nicotinate + 5-Phospho-alpha-D-ribose 1-diphosphate + ATP + H2O + H+ (R01724, EC 6.3.4.21). Catalysed by nicotinate phosphoribosyltransferase: naprt (DDB_G0268472).
  Nicotinate D-ribonucleotide <=> Nicotinate D-ribonucleoside. Nicotinate D-ribonucleotide + H2O <=> Nicotinate D-ribonucleoside + Orthophosphate (R03346, EC 3.1.3.5). Catalysed by 5'-nucleotidase: DDB_G0279053.
  NAD+ <=> NADP+. ATP + NAD+ <=> ADP + NADP+ (R00104, EC 2.7.1.23). Catalysed by NAD+ kinase: DDB_G0272224, DDB_G0292442.
  NAD+ <=> Nicotinamide. NAD+ + Histone N6-acetyl-L-lysine + H2O <=> Nicotinamide + Histone-L-lysine + O-Acetyl-ADP-ribose + H+ (R10633, EC 2.3.1.286). Catalysed by NAD-dependent protein deacetylase sirtuin 1: sir2D (DDB_G0289967); NAD-dependent protein deacetylase sirtuin 2: sir2A (DDB_G0283917).
  NAD+ <=> Nicotinamide. NAD+ + Protein N6-acetyl-L-lysine + H2O <=> Nicotinamide + Protein lysine + O-Acetyl-ADP-ribose + H+ (R10634, EC 2.3.1.286). Catalysed by NAD-dependent protein deacetylase sirtuin 1: sir2D; NAD-dependent protein deacetylase sirtuin 2: sir2A.
  NAD+ <=> NADP+. NADPH + NAD+ + H+ <=> NADP+ + NADH + H+ (R13176, EC 7.1.1.1). Catalysed by proton-translocating NAD(P)+ transhydrogenase: DDB_G0269046.
  dGDP <=> dGTP. dGTP + Pyruvate <=> dGDP + Phosphoenolpyruvate (R01858, EC 2.7.1.40). Catalysed by pyruvate kinase: pyk.
  dGDP <=> dGMP. ATP + dGMP <=> ADP + dGDP (R02090, EC 2.7.4.8). Catalysed by guanylate kinase: gmkA.
  dCDP <=> dCMP. ATP + dCMP <=> ADP + dCDP (R01665, EC 2.7.4.14). Catalysed by UMP-CMP kinase: pyrK.
  Links Enzyme N6-(lipoyl)lysine + 4-Methyl-2-oxopentanoate and [Dihydrolipoyllysine-residue (2-methylpropanoyl)transferase] S-(3-methylbutanoyl)dihydrolipoyllysine. 4-Methyl-2-oxopentanoate + Enzyme N6-(lipoyl)lysine <=> [Dihydrolipoyllysine-residue (2-methylpropanoyl)transferase] S-(3-methylbutanoyl)dihydrolipoyllysine + CO2 (R01702, EC 1.2.4.4). Catalysed by 2-oxoisovalerate dehydrogenase E1 component subunit alpha: bkdA; 2-oxoisovalerate dehydrogenase E1 component subunit beta: bkdB.
  Oxalate <=> Oxalyl-CoA. ATP + Oxalate + CoA <=> AMP + Diphosphate + Oxalyl-CoA (R01558, EC 6.2.1.8). Catalysed by oxalate---CoA ligase: DDB_G0279561.
  D-Arginine <=> 5-Guanidino-2-oxopentanoate. D-Arginine + H2O + Oxygen <=> 5-Guanidino-2-oxopentanoate + Ammonia + Hydrogen peroxide (R02923, EC 1.4.3.3). Catalysed by D-amino-acid oxidase: ddo-2, ddo-1.
  Pyridoxal phosphate <=> Pyridoxamine phosphate. Pyridoxamine phosphate + H2O + Oxygen <=> Pyridoxal phosphate + Ammonia + Hydrogen peroxide (R00277, EC 1.4.3.5). Catalysed by pyridoxamine 5'-phosphate oxidase: DDB_G0278107.
  Pyridoxamine phosphate <=> Pyridoxamine. ATP + Pyridoxamine <=> ADP + Pyridoxamine phosphate (R02493, EC 2.7.1.35). Catalysed by pyridoxine kinase: pykA.
  D-Gluconic acid <=> 6-Phospho-D-gluconate. ATP + D-Gluconic acid <=> ADP + 6-Phospho-D-gluconate (R01737, EC 2.7.1.12). Catalysed by gluconokinase: DDB_G0284557.
  O-Phospho-L-serine <=> L-Cysteine. O-Phospho-L-serine + Hydrogen sulfide <=> L-Cysteine + Orthophosphate (R07274, EC 2.5.1.47). Catalysed by cysteine synthase: cysK.
  Tryptamine <=> Indole-3-acetaldehyde. Tryptamine + H2O + Oxygen <=> Indole-3-acetaldehyde + Ammonia + Hydrogen peroxide (R02173, EC 1.4.3.4). Catalysed by monoamine oxidase: maoB-1, maoC-1, maoC-2, maoB-2, maoA.
  Estrone <=> Estradiol-17beta. Estradiol-17beta + NAD+ <=> Estrone + NADH + H+ (R02352, EC 1.1.1.62). Catalysed by 17beta-estradiol 17-dehydrogenase / very-long-chain 3-oxoacyl-CoA reductase: DDB_G0275049.
  Estriol <=> 16alpha-Hydroxyestrone. Estriol + NAD+ <=> 16alpha-Hydroxyestrone + NADH + H+ (R04681, EC 1.1.1.62). Catalysed by 17beta-estradiol 17-dehydrogenase / very-long-chain 3-oxoacyl-CoA reductase: DDB_G0275049.
  Estriol <=> 16alpha-Hydroxyestrone. Estriol + NADP+ <=> 16alpha-Hydroxyestrone + NADPH + H+ (R04682, EC 1.1.1.62). Catalysed by 17beta-estradiol 17-dehydrogenase / very-long-chain 3-oxoacyl-CoA reductase: DDB_G0275049.
  Estrone <=> Estradiol-17beta. Estradiol-17beta + NADP+ <=> Estrone + NADPH + H+ (R02353, EC 1.1.1.62). Catalysed by 17beta-estradiol 17-dehydrogenase / very-long-chain 3-oxoacyl-CoA reductase: DDB_G0275049.
  Thymidine <=> dTMP. ATP + Thymidine <=> ADP + dTMP (R01567, EC 2.7.1.21). Catalysed by thymidine kinase: thyB (DDB_G0289179).
  Thymidine <=> dTMP. dTMP + H2O <=> Thymidine + Orthophosphate (R01569, EC 3.1.3.5, 3.1.3.89). Catalysed by 5'-nucleotidase: DDB_G0279053; 5'-deoxynucleotidase: hddc2.
  Biotin <=> Biotinyl-5'-AMP. ATP + Biotin <=> Diphosphate + Biotinyl-5'-AMP (R01074, EC 6.3.4.10, 6.3.4.11, 6.3.4.15, 6.3.4.9). Catalysed by biotin---protein ligase: hlcs3 (DDB_G0289035).
  Biotinyl-5'-AMP <=> Holo-[carboxylase]. Biotinyl-5'-AMP + Apo-[carboxylase] <=> AMP + Holo-[carboxylase] (R05145, EC 6.3.4.10, 6.3.4.11, 6.3.4.15, 6.3.4.9). Catalysed by biotin---protein ligase: hlcs3.
  HCO3- <=> CO2. HCO3- + H+ <=> CO2 + H2O (R10092, EC 4.2.1.1). Catalysed by carbonic anhydrase: cahA (DDB_G0269106), DDB_G0274643.
  ADP-glucose <=> D-Glucose 1-phosphate. ADP-glucose + H2O <=> AMP + D-Glucose 1-phosphate (R00951, EC 3.6.1.21). Catalysed by ADP-sugar diphosphatase: DDB_G0271376.
  Starch <=> Dextrin. Starch <=> Dextrin + Maltose (R02112, EC 3.2.1.1). Catalysed by alpha-amylase: amyA (DDB_G0281547).
  Maltodextrin <=> Maltose. Maltodextrin + H2O <=> Maltose (R11262, EC 3.2.1.1). Catalysed by alpha-amylase: amyA.
  Maltose <=> D-Glucose. Maltose + H2O <=> 2 D-Glucose (R00028, EC 3.2.1.20). Catalysed by lysosomal alpha-glucosidase: gaa.
  Maltose <=> D-Glucose. Amylose + n D-Glucose <=> n Maltose (R05196, EC 2.4.1.25). Catalysed by 4-alpha-glucanotransferase: DDB_G0284259.
  S-Adenosyl-L-homocysteine <=> S-Inosyl-L-homocysteine. S-Adenosyl-L-homocysteine + H2O <=> S-Inosyl-L-homocysteine + Ammonia (R00193, EC 3.5.4.28). Catalysed by 5-methylthioadenosine/S-adenosylhomocysteine deaminase: DDB_G0285467.
  6-Pyruvoyltetrahydropterin <=> 6-Lactoyl-5,6,7,8-tetrahydropterin. 6-Lactoyl-5,6,7,8-tetrahydropterin + NADP+ <=> 6-Pyruvoyltetrahydropterin + NADPH + H+ (R04285, EC 1.1.1.21). Catalysed by aldehyde reductase: alrC, alrB, alrA.
  6-Lactoyl-5,6,7,8-tetrahydropterin <=> Tetrahydrobiopterin. Tetrahydrobiopterin + NADP+ <=> 6-Lactoyl-5,6,7,8-tetrahydropterin + NADPH + H+ (R01813, EC 1.1.1.153). Catalysed by sepiapterin reductase: sr.
  Tetrahydrobiopterin <=> Dihydrobiopterin. Dihydrobiopterin + NADH + H+ <=> Tetrahydrobiopterin + NAD+ (R01793, EC 1.5.1.34). Catalysed by dihydropteridine reductase: qdpr (DDB_G0272684).
  7,8-Dihydrobiopterin <=> Sepiapterin. 7,8-Dihydrobiopterin + NADP+ <=> Sepiapterin + NADPH + H+ (R02975, EC 1.1.1.153). Catalysed by sepiapterin reductase: sr.
  Tetrahydrobiopterin <=> Dihydrobiopterin. Dihydrobiopterin + NADPH + H+ <=> Tetrahydrobiopterin + NADP+ (R01794, EC 1.5.1.34). Catalysed by dihydropteridine reductase: qdpr.
  Tetrahydrobiopterin <=> 4a-Hydroxytetrahydrobiopterin. L-Phenylalanine + Tetrahydrobiopterin + Oxygen <=> L-Tyrosine + 4a-Hydroxytetrahydrobiopterin (R07211, EC 1.14.16.1). Catalysed by phenylalanine-4-hydroxylase: pah.
  4a-Hydroxytetrahydrobiopterin <=> Dihydrobiopterin. 4a-Hydroxytetrahydrobiopterin <=> Dihydrobiopterin + H2O (R04734, EC 4.2.1.96). Catalysed by 4a-hydroxytetrahydrobiopterin dehydratase: pcbd (DDB_G0282831).
  Tetrahydrobiopterin <=> 6-(1'-Hydroxy-2'-oxopropyl)-tetrahydropterin. Tetrahydrobiopterin + NADP+ <=> 6-(1'-Hydroxy-2'-oxopropyl)-tetrahydropterin + NADPH + H+ (R11764, EC 1.1.1.21). Catalysed by aldehyde reductase: alrC, alrB, alrA.
  6-(1'-Hydroxy-2'-oxopropyl)-tetrahydropterin <=> 6-Pyruvoyltetrahydropterin. 6-(1'-Hydroxy-2'-oxopropyl)-tetrahydropterin + NADP+ <=> 6-Pyruvoyltetrahydropterin + NADPH + H+ (R11763, EC 1.1.1.153). Catalysed by sepiapterin reductase: sr.
  Tetrahydrobiopterin <=> 7,8-Dihydrobiopterin. Tetrahydrobiopterin + NADP+ <=> 7,8-Dihydrobiopterin + NADPH + H+ (R11765, EC 1.5.1.3). Catalysed by dihydrofolate reductase: DDB_G0286755.
  Naringenin <=> Naringenin 7-O-beta-D-glucoside. Naringenin 7-O-beta-D-glucoside + H2O <=> Naringenin + beta-D-Glucose (R13081, EC 3.2.1.21). Catalysed by beta-glucosidase: gluA.
  Tyramine <=> 4-Hydroxyphenylacetaldehyde. Tyramine + H2O + Oxygen <=> 4-Hydroxyphenylacetaldehyde + Ammonia + Hydrogen peroxide (R02382, EC 1.4.3.4). Catalysed by monoamine oxidase: maoB-1, maoC-1, maoC-2, maoB-2, maoA.
  Very-long-chain acyl-CoA <=> Very-long-chain trans-2,3-dehydroacyl-CoA. Very-long-chain acyl-CoA + NADP+ <=> Very-long-chain trans-2,3-dehydroacyl-CoA + NADPH + H+ (R10828, EC 1.3.1.93). Catalysed by very-long-chain enoyl-CoA reductase: gpsn2 (DDB_G0270270).
  (S)-4-Hydroxymandelonitrile <=> Dhurrin. Dhurrin + H2O <=> (S)-4-Hydroxymandelonitrile + beta-D-Glucose (R10035, EC 3.2.1.21). Catalysed by beta-glucosidase: gluA.
  Sphinganine <=> Sphinganine 1-phosphate. ATP + Sphinganine <=> ADP + Sphinganine 1-phosphate (R02976, EC 2.7.1.91). Catalysed by sphingosine kinase: sgkA, sgkB.
  Sphinganine 1-phosphate <=> Ethanolamine phosphate. Sphinganine 1-phosphate <=> Ethanolamine phosphate + Hexadecanal (R02464, EC 4.1.2.27). Catalysed by sphinganine-1-phosphate aldolase: sglB, sglA.
  Sphinganine <=> Dihydroceramide. Dihydroceramide + H2O <=> Fatty acid + Sphinganine (R06518, EC 3.5.1.23). Catalysed by dihydroceramidase: dcd3B (DDB_G0269574), dcd3A (DDB_G0288359); neutral ceramidase: dcd2B, dcd2A.
  Sphinganine <=> Sphinganine 1-phosphate. Sphinganine 1-phosphate + H2O <=> Sphinganine + Orthophosphate (R06520, EC 3.1.3.4, 3.1.3.-). Catalysed by sphingosine-1-phosphate phosphotase 2: sppA (DDB_G0272260).
  Phytosphingosine <=> Phytoceramide. Phytoceramide + H2O <=> Fatty acid + Phytosphingosine (R06528, EC 3.5.1.23). Catalysed by neutral ceramidase: dcd2B, dcd2A.
  Sphingosine <=> Sphingosine 1-phosphate. Sphingosine 1-phosphate + H2O <=> Sphingosine + Orthophosphate (R06521, EC 3.1.3.4, 3.1.3.-). Catalysed by sphingosine-1-phosphate phosphotase 2: sppA.
  N-Acylsphingosine <=> Glucosylceramide. Glucosylceramide + H2O <=> D-Glucose + N-Acylsphingosine (R01498, EC 3.2.1.45). Catalysed by non-lysosomal glucosylceramidase: DDB_G0292446.
  N-Acylsphingosine <=> Sphingomyelin. Sphingomyelin + H2O <=> N-Acylsphingosine + Choline phosphate (R02541, EC 3.1.4.12). Catalysed by sphingomyelin phosphodiesterase: sgmA (DDB_G0270834), sgmB (DDB_G0293210).
  N-Acylsphingosine <=> Ceramide 1-phosphate. Ceramide 1-phosphate + H2O <=> N-Acylsphingosine + Orthophosphate (R06522, EC 3.1.3.4, 3.1.3.-). Catalysed by sphingosine-1-phosphate phosphotase 2: sppA.
  S-(Hydroxymethyl)glutathione <=> S-Formylglutathione. S-(Hydroxymethyl)glutathione + NAD+ <=> S-Formylglutathione + NADH + H+ (R06983, EC 1.1.1.284). Catalysed by S-(hydroxymethyl)glutathione dehydrogenase / alcohol dehydrogenase: adh5.
  S-Formylglutathione <=> Formate. S-Formylglutathione + H2O <=> Formate + Glutathione (R00527, EC 3.1.2.12). Catalysed by S-formylglutathione hydrolase: esd (DDB_G0283037).
  (GlcNAc)2 (Man)5 (Asn)1 <=> (GlcNAc)3 (Man)5 (Asn)1. UDP-N-acetyl-D-glucosamine + G00012 <=> UDP + G00013 (R05983, EC 2.4.1.101). Catalysed by alpha-1,3-mannosyl-glycoprotein beta-1,2-N-acetylglucosaminyltransferase: gnt3 (DDB_G0288463).
  Molybdoenzyme molybdenum cofactor <=> Thio-molybdenum cofactor. Molybdoenzyme molybdenum cofactor + L-Cysteine + Reduced acceptor + H+ <=> Thio-molybdenum cofactor + L-Alanine + H2O + Acceptor (R11583, EC 2.8.1.9). Catalysed by molybdenum cofactor sulfurtransferase: mocos (DDB_G0272935).
  Dopamine <=> 3,4-Dihydroxyphenylacetaldehyde. Dopamine + H2O + Oxygen <=> 3,4-Dihydroxyphenylacetaldehyde + Ammonia + Hydrogen peroxide (R04300, EC 1.4.3.4). Catalysed by monoamine oxidase: maoB-1, maoC-1, maoC-2, maoB-2, maoA.
  3-Methoxytyramine <=> 3-Methoxy-4-hydroxyphenylacetaldehyde. 3-Methoxytyramine + H2O + Oxygen <=> 3-Methoxy-4-hydroxyphenylacetaldehyde + Hydrogen peroxide + Ammonia (R04890, EC 1.4.3.4). Catalysed by monoamine oxidase: maoB-1, maoC-1, maoC-2, maoB-2, maoA.
  3-Methoxy-4-hydroxyphenylacetaldehyde <=> Homovanillate. 3-Methoxy-4-hydroxyphenylacetaldehyde + NAD+ + H2O <=> Homovanillate + NADH + H+ (R04888, EC 1.2.1.5). Catalysed by aldehyde dehydrogenase (NAD(P)+): comG.
  3-Methoxy-4-hydroxyphenylacetaldehyde <=> Homovanillate. 3-Methoxy-4-hydroxyphenylacetaldehyde + NADP+ + H2O <=> Homovanillate + NADPH + H+ (R04889, EC 1.2.1.5). Catalysed by aldehyde dehydrogenase (NAD(P)+): comG.
  5-Oxoproline <=> L-Glutamate. ATP + 5-Oxoproline + 2 H2O <=> ADP + Orthophosphate + L-Glutamate (R00251, EC 3.5.2.9). Catalysed by 5-oxoprolinase (ATP-hydrolysing): oplah (DDB_G0284953).
  Propanoate <=> Propanoyl-CoA. ATP + Propanoate + CoA <=> AMP + Diphosphate + Propanoyl-CoA (R00925, EC 6.2.1.1, 6.2.1.17). Catalysed by acetyl-CoA synthetase: DDB_G0276321, DDB_G0276337, acsA; propionyl-CoA synthetase: aslB (DDB_G0274939).
  D-Tagatose 6-phosphate <=> D-Tagatose 1,6-bisphosphate. D-Tagatose 6-phosphate + ATP <=> D-Tagatose 1,6-bisphosphate + ADP (R03236, EC 2.7.1.11). Catalysed by 6-phosphofructokinase 1: pfkA.
  D-Tagatose 6-phosphate <=> D-Tagatose 1,6-bisphosphate. CTP + D-Tagatose 6-phosphate <=> CDP + D-Tagatose 1,6-bisphosphate (R03237, EC 2.7.1.11). Catalysed by 6-phosphofructokinase 1: pfkA.
  D-Tagatose 6-phosphate <=> D-Tagatose 1,6-bisphosphate. UTP + D-Tagatose 6-phosphate <=> UDP + D-Tagatose 1,6-bisphosphate (R03238, EC 2.7.1.11). Catalysed by 6-phosphofructokinase 1: pfkA.
  D-Tagatose 6-phosphate <=> D-Tagatose 1,6-bisphosphate. ITP + D-Tagatose 6-phosphate <=> IDP + D-Tagatose 1,6-bisphosphate (R03239, EC 2.7.1.11). Catalysed by 6-phosphofructokinase 1: pfkA.
  1D-myo-Inositol 1,4-bisphosphate <=> myo-Inositol 4-phosphate. 1D-myo-Inositol 1,4-bisphosphate + H2O <=> myo-Inositol 4-phosphate + Orthophosphate (R03393, EC 3.1.3.57). Catalysed by 3'(2'), 5'-bisphosphate nucleotidase / inositol polyphosphate 1-phosphatase: DDB_G0268652.
  myo-Inositol 4-phosphate <=> myo-Inositol. myo-Inositol 4-phosphate + H2O <=> myo-Inositol + Orthophosphate (R01186, EC 3.1.3.25). Catalysed by inositol-phosphate phosphatase / L-galactose 1-phosphate phosphatase: impa1.
  D-myo-Inositol 1,4,5-trisphosphate <=> 1D-myo-Inositol 1,3,4,5-tetrakisphosphate. 1D-myo-Inositol 1,3,4,5-tetrakisphosphate + H2O <=> D-myo-Inositol 1,4,5-trisphosphate + Orthophosphate (R03434, EC 3.1.3.62). Catalysed by multiple inositol-polyphosphate phosphatase / 2,3-bisphosphoglycerate 3-phosphatase: mipp1, DDB_G0286993.
  1D-myo-Inositol 1,3,4,5-tetrakisphosphate <=> 1D-myo-Inositol 1,3,4-trisphosphate. ATP + 1D-myo-Inositol 1,3,4-trisphosphate <=> ADP + 1D-myo-Inositol 1,3,4,5-tetrakisphosphate (R03428, EC 2.7.1.159). Catalysed by inositol-1,3,4-trisphosphate 5/6-kinase / inositol-tetrakisphosphate 1-kinase: ITPK1.
  D-myo-Inositol 1,4,5-trisphosphate <=> 1D-myo-Inositol 1,4,5,6-tetrakisphosphate. ATP + D-myo-Inositol 1,4,5-trisphosphate <=> ADP + 1D-myo-Inositol 1,4,5,6-tetrakisphosphate (R05800, EC 2.7.1.151). Catalysed by inositol-polyphosphate multikinase: DDB_G0271760, DDB_G0281737.
  1D-myo-Inositol 1,4,5,6-tetrakisphosphate <=> 1D-myo-Inositol 1,3,4,5,6-pentakisphosphate. ATP + 1D-myo-Inositol 1,4,5,6-tetrakisphosphate <=> ADP + 1D-myo-Inositol 1,3,4,5,6-pentakisphosphate (R05801, EC 2.7.1.151). Catalysed by inositol-polyphosphate multikinase: DDB_G0271760, DDB_G0281737.
  Glycerone <=> Glycerol. Glycerol + NAD+ <=> Glycerone + NADH + H+ (R01034, EC 1.1.1.6). Catalysed by glycerol dehydrogenase: DDB_G0273437.
  4-Aminobutyraldehyde <=> 4-Aminobutanoate. 4-Aminobutyraldehyde + NADP+ + H2O <=> 4-Aminobutanoate + NADPH + H+ (R01986, EC 1.2.1.3). Catalysed by aldehyde dehydrogenase (NAD+): DDB_G0290535, DDB_G0290537; aldehyde dehydrogenase family 7 member A1: DDB_G0276821.
  4-Aminobutyraldehyde <=> 4-Aminobutanoate. 4-Aminobutyraldehyde + NAD+ + H2O <=> 4-Aminobutanoate + NADH + H+ (R02549, EC 1.2.1.3). Catalysed by aldehyde dehydrogenase (NAD+): DDB_G0290535, DDB_G0290537; aldehyde dehydrogenase family 7 member A1: DDB_G0276821.
  L-Noradrenaline <=> 3,4-Dihydroxymandelaldehyde. L-Noradrenaline + H2O + Oxygen <=> 3,4-Dihydroxymandelaldehyde + Ammonia + Hydrogen peroxide (R02532, EC 1.4.3.4). Catalysed by monoamine oxidase: maoB-1, maoC-1, maoC-2, maoB-2, maoA.
  3,4-Dihydroxymandelaldehyde <=> L-Adrenaline. L-Adrenaline + H2O + Oxygen <=> 3,4-Dihydroxymandelaldehyde + Methylamine + Hydrogen peroxide (R02919, EC 1.4.3.4). Catalysed by monoamine oxidase: maoB-1, maoC-1, maoC-2, maoB-2, maoA.
  L-Metanephrine <=> 3-Methoxy-4-hydroxyphenylglycolaldehyde. L-Metanephrine + H2O + Oxygen <=> 3-Methoxy-4-hydroxyphenylglycolaldehyde + Hydrogen peroxide + Methylamine (R04894, EC 1.4.3.4). Catalysed by monoamine oxidase: maoB-1, maoC-1, maoC-2, maoB-2, maoA.
  3-Methoxy-4-hydroxyphenylglycolaldehyde <=> 3-Methoxy-4-hydroxymandelate. 3-Methoxy-4-hydroxyphenylglycolaldehyde + NAD+ + H2O <=> 3-Methoxy-4-hydroxymandelate + NADH + H+ (R04891, EC 1.2.1.5). Catalysed by aldehyde dehydrogenase (NAD(P)+): comG.
  3-Methoxy-4-hydroxyphenylglycolaldehyde <=> 3-Methoxy-4-hydroxymandelate. 3-Methoxy-4-hydroxyphenylglycolaldehyde + NADP+ + H2O <=> 3-Methoxy-4-hydroxymandelate + NADPH + H+ (R04892, EC 1.2.1.5). Catalysed by aldehyde dehydrogenase (NAD(P)+): comG.
  3,4-Dihydroxymandelaldehyde <=> 3,4-Dihydroxyphenylethyleneglycol. 3,4-Dihydroxyphenylethyleneglycol + NAD+ <=> 3,4-Dihydroxymandelaldehyde + NADH + H+ (R04880, EC 1.1.1.1). Catalysed by S-(hydroxymethyl)glutathione dehydrogenase / alcohol dehydrogenase: adh5.
  3,4-Dihydroxymandelaldehyde <=> 3,4-Dihydroxymandelate. 3,4-Dihydroxymandelaldehyde + NAD+ + H2O <=> 3,4-Dihydroxymandelate + NADH + H+ (R04882, EC 1.2.1.5). Catalysed by aldehyde dehydrogenase (NAD(P)+): comG.
  3,4-Dihydroxymandelaldehyde <=> 3,4-Dihydroxymandelate. 3,4-Dihydroxymandelaldehyde + NADP+ + H2O <=> 3,4-Dihydroxymandelate + NADPH + H+ (R04883, EC 1.2.1.5). Catalysed by aldehyde dehydrogenase (NAD(P)+): comG.
  L-Normetanephrine <=> 3-Methoxy-4-hydroxyphenylglycolaldehyde. L-Normetanephrine + H2O + Oxygen <=> 3-Methoxy-4-hydroxyphenylglycolaldehyde + Ammonia + Hydrogen peroxide (R04893, EC 1.4.3.4). Catalysed by monoamine oxidase: maoB-1, maoC-1, maoC-2, maoB-2, maoA.
  L-Glutamate 5-semialdehyde <=> L-Glutamate. L-Glutamate 5-semialdehyde + NAD+ + H2O <=> L-Glutamate + NADH + H+ (R00245, EC 1.2.1.88). Catalysed by 1-pyrroline-5-carboxylate dehydrogenase: DDB_G0283293.
  3'-Phosphoadenylyl sulfate <=> Adenylyl sulfate. 3'-Phosphoadenylyl sulfate + H2O <=> Adenylyl sulfate + Orthophosphate (R00508, EC 3.1.3.7). Catalysed by 3'(2'), 5'-bisphosphate nucleotidase: bpnt1 (DDB_G0275663); 3'(2'), 5'-bisphosphate nucleotidase / inositol polyphosphate 1-phosphatase: DDB_G0268652.
  D-Galactose <=> Galactitol. D-Galactose + NADH + H+ <=> Galactitol + NAD+ (R01093, EC 1.1.1.21). Catalysed by aldehyde reductase: alrC, alrB, alrA.
  D-Galactose <=> Galactitol. D-Galactose + NADPH + H+ <=> Galactitol + NADP+ (R01095, EC 1.1.1.21). Catalysed by aldehyde reductase: alrC, alrB, alrA.
  Lactose <=> alpha-D-Glucose + D-Galactose. Lactose + H2O <=> alpha-D-Glucose + D-Galactose (R01678, EC 3.2.1.23). Catalysed by beta-galactosidase: glb1.
  UDP-alpha-D-galactose <=> alpha-D-Galactosyl-(1->3)-1D-myo-inositol. UDP-alpha-D-galactose + myo-Inositol <=> UDP + alpha-D-Galactosyl-(1->3)-1D-myo-inositol (R01192, EC 2.4.1.123). Catalysed by inositol 3-alpha-galactosyltransferase: gtr3 (DDB_G0286945).
  Raffinose <=> Sucrose. Raffinose + H2O <=> D-Galactose + Sucrose (R01103, EC 3.2.1.22). Catalysed by alpha-galactosidase: melA (DDB_G0271490).
  Melibiose <=> D-Glucose. Melibiose + H2O <=> D-Galactose + D-Glucose (R01101, EC 3.2.1.22). Catalysed by alpha-galactosidase: melA.
  D-Gal alpha 1->6D-Gal alpha 1->6D-Glucose <=> D-Galactose. D-Gal alpha 1->6D-Gal alpha 1->6D-Glucose + H2O <=> D-Galactose + Melibiose (R05549, EC 3.2.1.22). Catalysed by alpha-galactosidase: melA.
  Raffinose <=> Stachyose. Stachyose + H2O <=> Raffinose + D-Galactose (R03634, EC 3.2.1.22). Catalysed by alpha-galactosidase: melA.
  1-Alkyl-2-acylglycerol <=> 1-Alkyl-2-acylglycerophosphoethanolamine. CDP-ethanolamine + 1-Alkyl-2-acylglycerol <=> CMP + 1-Alkyl-2-acylglycerophosphoethanolamine (R06364, EC 2.7.8.1). Catalysed by ethanolaminephosphotransferase: captA, captC, captB.
  sn-Glycerol 3-phosphate <=> Glycerol. ATP + Glycerol <=> ADP + sn-Glycerol 3-phosphate (R00847, EC 2.7.1.30). Catalysed by glycerol kinase: DDB_G0280371.
  sn-Glycerol 3-phosphate <=> Glycerone phosphate. sn-Glycerol 3-phosphate + FAD <=> Glycerone phosphate + FADH2 (R00848, EC 1.1.5.3). Catalysed by glycerol-3-phosphate dehydrogenase: DDB_G0283951.
  Acylglycerone phosphate <=> O-Alkylglycerone phosphate. Acylglycerone phosphate + Long-chain alcohol <=> O-Alkylglycerone phosphate + Long-chain acid anion (R04311, EC 2.5.1.26). Catalysed by alkyldihydroxyacetonephosphate synthase: agps (DDB_G0286183).
  2-Acetyl-1-alkyl-sn-glycero-3-phosphocholine <=> 1-Organyl-2-lyso-sn-glycero-3-phosphocholine. Acetyl-CoA + 1-Organyl-2-lyso-sn-glycero-3-phosphocholine <=> CoA + 2-Acetyl-1-alkyl-sn-glycero-3-phosphocholine (R03437, EC 2.3.1.67). Catalysed by lysophospholipid acyltransferase: DDB_G0278541.
  2-Acetyl-1-alkyl-sn-glycero-3-phosphocholine <=> 1-Organyl-2-lyso-sn-glycero-3-phosphocholine. 2-Acetyl-1-alkyl-sn-glycero-3-phosphocholine + H2O <=> 1-Organyl-2-lyso-sn-glycero-3-phosphocholine + Acetate (R04452, EC 3.1.1.47). Catalysed by platelet-activating factor acetylhydrolase IB subunit alpha: lis1 (DDB_G0288375).
  1,2-Diacyl-sn-glycerol <=> Phosphatidate. ATP + 1,2-Diacyl-sn-glycerol <=> ADP + Phosphatidate (R02240, EC 2.7.1.107). Catalysed by diacylglycerol kinase (ATP): dgkA (DDB_G0277223).
  cis-4-Hydroxy-D-proline <=> 1-Pyrroline-4-hydroxy-2-carboxylate. cis-4-Hydroxy-D-proline + Oxygen <=> 1-Pyrroline-4-hydroxy-2-carboxylate + Hydrogen peroxide (R04221, EC 1.4.3.3). Catalysed by D-amino-acid oxidase: ddo-2, ddo-1.
  3-(Methylthio)propanoate <=> 1,2-Dihydroxy-5-(methylthio)pent-1-en-3-one. 1,2-Dihydroxy-5-(methylthio)pent-1-en-3-one + Oxygen <=> 3-(Methylthio)propanoate + Formate + CO (R07363, EC 1.13.11.53). Catalysed by 1,2-dihydroxy-3-keto-5-methylthiopentene dioxygenase: adi1.
  1-Diphosinositol pentakisphosphate <=> 1D-myo-Inositol 1,5-bis(diphosphate) 2,3,4,6-tetrakisphosphate. ATP + 1-Diphosinositol pentakisphosphate <=> ADP + 1D-myo-Inositol 1,5-bis(diphosphate) 2,3,4,6-tetrakisphosphate (R10548, EC 2.7.4.21). Catalysed by inositol-hexakisphosphate 5-kinase: DDB_G0283863.
  Phytic acid <=> 5-PP-InsP5. ATP + Phytic acid <=> ADP + 5-PP-InsP5 (R09087, EC 2.7.4.21). Catalysed by inositol-hexakisphosphate 5-kinase: DDB_G0283863.
  1-Acylglycerol <=> 1,2-Diacyl-sn-glycerol. Acyl-CoA + 1-Acylglycerol <=> CoA + 1,2-Diacyl-sn-glycerol (R03755, EC 2.3.1.22). Catalysed by 2-acylglycerol O-acyltransferase 2: dgat2 (DDB_G0290279).
  1-Acylglycerol <=> 1,2-Diacyl-sn-glycerol. 2,3-Dehydroacyl-CoA + 1-Acylglycerol <=> CoA + 1,2-Diacyl-sn-glycerol (R03756, EC 2.3.1.22). Catalysed by 2-acylglycerol O-acyltransferase 2: dgat2.
  Lactosylceramide <=> Globotriaosylceramide. H2O + Globotriaosylceramide <=> D-Galactose + Lactosylceramide (R05961, EC 3.2.1.22). Catalysed by alpha-galactosidase: melA.
  Globotriaosylceramide <=> Globoside. H2O + Globoside <=> N-Acetyl-D-galactosamine + Globotriaosylceramide (R05963, EC 3.2.1.52). Catalysed by hexosaminidase: nagB, nagA, nagD.
  GM2 <=> GM1. GM1 + H2O <=> GM2 + D-Galactose (R06010, EC 3.2.1.23). Catalysed by beta-galactosidase: glb1.
  GM3 <=> GM2. GM2 + H2O <=> GM3 + N-Acetyl-D-galactosamine (R06004, EC 3.2.1.52). Catalysed by hexosaminidase: nagB, nagA, nagD.
  Phosphatidylethanolamine <=> Phosphatidate. Phosphatidylethanolamine + H2O <=> Ethanolamine + Phosphatidate (R02051, EC 3.1.4.4). Catalysed by phospholipase D1/2: pldC, pldB, pldA; phospholipase D3/4: pldZ, pldY.
  Phosphatidylethanolamine <=> Phosphatidylserine. Phosphatidylethanolamine + L-Serine <=> Phosphatidylserine + Ethanolamine (R07376, EC 2.7.8.29). Catalysed by phosphatidylserine synthase 2: pssA (DDB_G0278159).
  CDP-diacylglycerol <=> Phosphatidylglycerophosphate. CDP-diacylglycerol + sn-Glycerol 3-phosphate <=> CMP + Phosphatidylglycerophosphate (R01801, EC 2.7.8.5). Catalysed by CDP-diacylglycerol---glycerol-3-phosphate 3-phosphatidyltransferase: pgs1 (DDB_G0277037).
  Phosphatidylglycerophosphate <=> Phosphatidylglycerol. Phosphatidylglycerophosphate + H2O <=> Phosphatidylglycerol + Orthophosphate (R02029, EC 3.1.3.27). Catalysed by phosphatidylglycerophosphatase: DDB_G0291338.
  Cardiolipin <=> Phosphatidylglycerol. 2 Phosphatidylglycerol <=> Cardiolipin + Glycerol (R07390, EC 2.7.8.-). Catalysed by cardiolipin synthase A/B: DDB_G0284687.
  D-Glucose 6-phosphate <=> D-Glucose. ATP + D-Glucose <=> ADP + D-Glucose 6-phosphate (R00299, EC 2.7.1.2). Catalysed by glucokinase: DDB_G0281523.
  D-Glucose 6-phosphate <=> D-Fructose 6-phosphate (R00771, EC 5.3.1.9). Catalysed by glucose-6-phosphate isomerase: gpi.
  D-Glucose 6-phosphate <=> 1D-myo-Inositol 3-phosphate (R07324, EC 5.5.1.4). Catalysed by myo-inositol-1-phosphate synthase: ino1 (DDB_G0285505).
  D-Ornithine <=> 5-Amino-2-oxopentanoic acid. D-Ornithine + H2O + Oxygen <=> 5-Amino-2-oxopentanoic acid + Ammonia + Hydrogen peroxide (R02457, EC 1.4.3.3). Catalysed by D-amino-acid oxidase: ddo-2, ddo-1.
  Lactosylceramide <=> Glucosylceramide. Lactosylceramide + H2O <=> Glucosylceramide + D-Galactose (R03355, EC 3.2.1.23). Catalysed by beta-galactosidase: glb1.
  Lactosylceramide sulfate <=> Gangliotriaosylceramide-II3 sulfate. Gangliotriaosylceramide-II3 sulfate + H2O <=> Lactosylceramide sulfate + N-Acetyl-D-galactosamine (R12963, EC 3.2.1.52). Catalysed by hexosaminidase: nagB, nagA, nagD.
  Cys-Gly <=> Glycine + L-Cysteine. Cys-Gly + H2O <=> L-Cysteine + Glycine (R00899, EC 3.4.11.1). Catalysed by cytosol aminopeptidase: lap (DDB_G0279793).
  Glutathione <=> R-S-Glutathione. RX + Glutathione <=> Halide + R-S-Glutathione (R03522, EC 2.5.1.18). Catalysed by glutathione S-transferase: DDB_G0268138, DDB_G0274263, DDB_G0276351, DDB_G0283575, DDB_G0287793, DDB_G0290291, DDB_G0293122, DDB_G0293840; prostaglandin-H2 D-isomerase / glutathione transferase: DDB_G0272632, DDB_G0274081, DDB_G0280317.
  R-S-Cysteinylglycine <=> S-Substituted L-cysteine. R-S-Cysteinylglycine + H2O <=> S-Substituted L-cysteine + Glycine (R04951, EC 3.4.11.1). Catalysed by cytosol aminopeptidase: lap.

Name of this pathway: Metabolic pathways - Dictyostelium discoideum (cellular slime mold)
KEGG pathway ddi01100
